iEZ481_Glc (JuBiotech/Supplement_to_Heinzel_et_al._MaxEnt_2024): Alternate Carbon Metabolism
Organism: an organism or community that the file does not name
26 reactions and 24 genes.

- h + dhap + nadph -> nadp + glyc3p in the cytoplasm. gpsA, encoded by gpsA.
- man1p <-> man6p in the cytoplasm. pmmA, encoded by pmmA.
- man6p <-> f6p in the cytoplasm. manA, encoded by manA.
- h2o + gam6p <-> f6p + nh3 in the cytoplasm. nagB, encoded by nagB.
- atp + glyc -> adp + glyc3p in the cytoplasm. glpK, encoded by glpK.
- h2o + suc6p -> g6p + fru in the cytoplasm. scrB, encoded by scrB.
- atp + fru -> h + adp + f6p in the cytoplasm. iolC, encoded by iolC.
- g6p + udpg <-> udp + tre6p in the cytoplasm. otsA, encoded by otsA.
- h2o + tre6p <-> 3 h + pi + tre in the cytoplasm. otsB, encoded by otsB.
- g1p <-> g6p in the cytoplasm. pmmB, encoded by pmmB.
- atp + f1p <-> adp + fdp in the cytoplasm. pfkB, encoded by pfkB.
- h + nadh + acald <-> nad + etoh in the cytoplasm. adhA, encoded by adhA.
- h2o + nad + acald -> 2 h + nadh + ac in the cytoplasm. dhaS_1, encoded by dhaS_1.
- h2o + acgam6p <-> ac + gam6p in the cytoplasm. nagA, encoded by nagA.
- atp + gam <-> adp + gam6p in the cytoplasm. gam2gam6p, no gene assigned. Closed in the default model.
- atp + rib-D <-> h + adp + r5p in the cytoplasm. rbsK1, encoded by rbsK1.
- atp + gal <-> h + adp + gal1p in the cytoplasm. r2_7_1_6, encoded by r2_7_1_6.
- udpg <-> udpgal in the cytoplasm. galE, encoded by galE.
- atp + glcn <-> h + adp + 6pgc in the cytoplasm. gntK, encoded by gntK.
- oaa + ppa -> pyr + suc in the cytoplasm. prpDBC, encoded by prpDBC.
- nad + ara <-> h + nadh + xyl-D in the cytoplasm. aradh, encoded by adradh. Closed in the default model.
- atp + xyl-D -> h + adp + xu5p-D in the cytoplasm. xylB, encoded by xylB.
- atp + g1p -> ppi + adpglc in the cytoplasm. glgC, encoded by glgC.
- adpglc -> adp + glycogen in the cytoplasm. glgA, encoded by glgA.
- pi + glycogen -> g1p in the cytoplasm. glgP1, encoded by glgP2.
Boundary reactions, cytoplasm, closed by default: glycogen.